One subsystem of Generated by homology with MetaCyc database (JunGeng/Microbiota-D3), a genome-scale metabolic model of Clostridiales bacterium: 9 reactions and 16 genes.

1. carbonic anhydrase;carbonate dehydratase;beta-carbonic anhydrase, EC 4.2.1.1
   hydrogencarbonate + H+ <-> CO2 + H2O  (system)
   Genes: WP_040381812.1
   Evidence: PMID 2433278

2. fructose-bisphosphate aldolase;fructose-1,6-bisphosphate aldolase;D-fructose-1,6-bisphosphate D-glyceraldehyde-3-phosphate-lyase (glycerone-phosphate-forming);fructose bisphosphate aldolase;D-fructose 1,6-bisphosphate aldolase, EC 4.1.2.13
   beta-D-fructose 1,6-bisphosphate <-> glycerone phosphate + D-glyceraldehyde 3-phosphate  (system)
   Genes: WP_008720067.1

3. triose phosphate isomerase;D-glyceraldehyde-3-phosphate aldose-ketose-isomerase;triosephosphate isomerase;triose-phosphate isomerase, EC 5.3.1.1
   D-glyceraldehyde 3-phosphate <-> glycerone phosphate  (system)
   Genes: WP_008718635.1 or WP_008722651.1 or WP_008722652.1

4. 2,3-bisphosphoglycerate-independent phosphoglycerate mutase;2,3-bisphosphoglycerate-dependent phosphoglycerate mutase;cofactor-independent phosphoglycerate mutase, EC 5.4.2.12
   2-phospho-D-glycerate <-> 3-phospho-D-glycerate  (system)
   Genes: WP_008722654.1 or WP_008725143.1

5. enolase;phosphoglycerate enolase;phosphopyruvate hydratase, EC 4.2.1.11
   2-phospho-D-glycerate <-> phosphoenolpyruvate + H2O  (system)
   Genes: WP_008717656.1 or WP_040379790.1

6. pyruvate kinase, EC 2.7.1.40
   ADP + phosphoenolpyruvate + H+ -> ATP + pyruvate  (system)
   Genes: WP_008719296.1

7. pyruvate synthase;pyruvate:ferredoxin oxidoreductase;pyruvate ferredoxin oxidoreductase;pyruvate-ferredoxin oxidoreductase, EC 1.2.7.1
   coenzyme A + 2 Oxidized-ferredoxins + pyruvate <-> acetyl-CoA + CO2 + H+ + 2 Reduced-ferredoxins  (system)
   Genes: WP_008716618.1 or WP_008718218.1

8. pyruvate carboxylase, EC 6.4.1.1
   ATP + hydrogencarbonate + pyruvate -> ADP + oxaloacetate + H+ + phosphate  (system)
   Genes: WP_008718228.1 or WP_008719696.1 or WP_008726608.1

9. phosphohexose isomerase;phosphoglucose isomerase;glucose-6-phosphate isomerase;Glucose-6-phosphate isomerase;glucose 6-phosphate isomerase, EC 5.3.1.9
   D-glucose-6-phosphate <-> beta-D-fructofuranose 6-phosphate  (system)
   Genes: WP_040380463.1

Genes: WP_040381812.1, WP_008720067.1, WP_008722654.1, WP_008725143.1, WP_008716618.1, WP_008718218.1, WP_008717656.1, WP_040379790.1, WP_008718635.1, WP_008722651.1, WP_008722652.1, WP_008718228.1, WP_008719696.1, WP_008726608.1, WP_040380463.1, WP_008719296.1

Subsystem: gluconeogenesis II (Methanobacterium thermoautotrophicum)